525368.3 (emmamglass/ProbioticsAndWomensHealth): Reactions with no subsystem
Organism: Mycobacterium parascrofulaceum ATCC BAA-614
115 reactions and 244 genes.
Identifiers like ccro:CMC5_067180 are KEGG genes, often of other species, which seem to stand in for this genome's matching genes.

- 2 GTP <-> cdiGMP + 2 PPi + 2 H+ in the cytosol. Pled (EC 2.7.7.65), encoded by ccro:CMC5_067180 or scl:sce8626 or dti:Desti_0042 or acp:A2cp1_0598 or mzi:HWN40_06070 or mmet:MCMEM_0128 or din:Selin_1676 or dej:AWY79_05165 or scl:sce1764 or dfl:DFE_3168 or rhb:NY08_1527 or wma:WM2015_2827 or lbi:LEPBI_p0053 or samy:DB32_002503 or bsed:DN745_08300 or din:Selin_2550 or nmv:NITMOv2_0315 or amyy:YIM_28115.
- H2O + cdiGMP <-> 5'-Phosphoguanylyl(3'->5')guanosine + H+ in the cytosol. Phosphodiesterase (Misleading) (EC 3.1.4.52), encoded by gxl:H845_206.
- H2O + N-Acyl-L-homoserine lactone <-> N-Acyl-L-homoserine + H+ in the cytosol. N-acyl-L-homoserine-lactone lactonohydrolase (EC 3.1.1.81), encoded by gle:CJD39_09905 or nsl:BOX37_32035 or mgo:AFA91_19530.
- Pyruvate + 2-Hydroxyethyl-ThPP <-> (2S)-2-hydroxy-2-methyl-3-oxobutanoate + TPP in the cytosol. (S)-2-Acetolactate pyruvate-lyase (carboxylating) (EC 2.2.1.6), encoded by mchi:AN480_14320 or mit:OCO_48480 or myo:OEM_37350 or mfj:MFLOJ_41250 or mpa:MAP_3037c or mfj:MFLOJ_32730 or mhib:MHIB_15230.
- 2-Oxobutyrate + 2-Hydroxyethyl-ThPP <-> 2-Aceto-2-hydroxybutanoate + TPP in the cytosol. (S)-2-Aceto-2-hydroxybutanoate pyruvate-lyase (carboxylating) (EC 2.2.1.6), encoded by mchi:AN480_14320 or mit:OCO_48480 or myo:OEM_37350 or mfj:MFLOJ_41250 or mpa:MAP_3037c or mfj:MFLOJ_32730 or mhib:MHIB_15230.
- Pyruvate + 2-Hydroxyethyl-ThPP <-> TPP + ALCTT in the cytosol. 2-Acetolactate pyruvate-lyase (carboxylating) (EC 2.2.1.6), encoded by mchi:AN480_14320 or mit:OCO_48480 or myo:OEM_37350 or mfj:MFLOJ_41250 or mpa:MAP_3037c or mfj:MFLOJ_32730 or mhib:MHIB_15230.
- dTDPglucose <-> dTDP-galactose in the cytosol. dTDPglucose 4-epimerase (EC 5.1.3.2), encoded by samy:DB32_008859 or hah:Halar_1616 or malg:MALG_05076 or azt:TSH58p_02860 or mdn:JT25_008190 or mav:MAV_3754 or hhsr:HSR6_0652 or erf:FIU90_05980 or mkn:MKAN_12610 or myo:OEM_37680 or sfu:Sfum_0803 or kfl:Kfla_2495 or mmal:CKJ54_11315 or mmal:CKJ54_21600.
- CO2 + H+ + Succinyl-CoA + Reducedferredoxin <-> CoA + 2-Oxoglutarate + Oxidizedferredoxin in the cytosol. 2-oxoglutarate synthase (EC 1.2.7.3), encoded by mmal:CKJ54_07640 or mpa:MAP_2277c.
- 2 H+ + 2 Reducedferredoxin <-> 2 Oxidizedferredoxin + H2 in the cytosol. (FeFe)-hydrogenase (EC 1.12.7.2, 1.12.99.-), encoded by tsi:TSIB_1299 or mif:Metin_0383 or barc:AOA65_1722 or nth:Nther_0884 or cpo:COPRO5265_0933 or mfo:Metfor_0144 or thg:TCELL_1277 or acf:AciM339_1163.
- 7 H+ + Selenite + 6 Reducedferredoxin <-> 3 H2O + Selenide + 6 Oxidizedferredoxin in the cytosol. Hydrogen-sulfide:ferredoxin oxidoreductase (EC 1.8.7.1), encoded by mmi:MMAR_3416 or mfj:MFLOJ_53160.
- Neurosporene + H2 -> zeta-Carotene in the cytosol. Zeta Carotene Hydrogen Donor Oxygen Oxidoreductase, encoded by myn:MyAD_16130 or mcht:MCHIJ_49090 or mmal:CKJ54_17600.
- 40 H2O + 40 ATP + N2 + 12 Reduced-ferredoxins <-> 40 ADP + 40 Phosphate + 2 NH3 + 26 H+ + 3 H2 + 12 Oxidized-ferredoxins in the cytosol. rxn41598_c (EC 1.18.6.2), no gene assigned.
- O2 + L-Malate -> H2O2 + Oxaloacetate in the cytosol. Malate Oxidase (EC 1.1.3.3), encoded by mpa:MAP_2921c.
- Citrate <-> Acetate + Oxaloacetate in the cytosol. Citrate Oxaloacetate-Lyase (Forming Acetate From The Pro-S Carboxymethyl Group Of Citrate) (EC 4.1.3.6), encoded by mit:OCO_17430 or mia:OCU_38170 or mmm:W7S_12335 or mabl:MMASJCM_1025.
- H2S2O3 + trdrd + O-Acetyl-L-serine <-> trdox + Acetate + H+ + Sulfite + L-Cysteine in the cytosol. O3-Acetyl-L-serine acetate-lyase (adding hydrogen sulfide) (EC 2.5.1.47, 2.5.1.49), encoded by mpa:MAP_2123 or cle:Clole_4171 or mit:OCO_03890 or nfa:PNF1_240 or mpa:MAP_3457 or pfla:Pflav_073950 or nfa:PNF1_580.
- 3 H2O + NADP + H2S <-> NADPH + 5 H+ + Sulfite in the cytosol. Hydrogen Sulfide Nadp Oxidoreductase, encoded by mul:MUL_1474 or salj:SMD11_1042 or mit:OCO_20390 or gme:Gmet_3430.
- L-Cysteine + O-Succinyl-L-homoserine -> Cystathionine + Succinate + H+ in the cytosol. O-Succinylhomoserine (Thiol)-Lyase (EC 2.5.1.48), encoded by mmal:CKJ54_05395.
- 0.5 L-Alanine + 0.25 L-Arginine + 0.5 L-Asparagine + 0.5 L-Aspartate + 0.05 L-Cysteine + 0.25 L-Glutamine + 0.5 L-Glutamate + 0.5 Glycine + 0.05 L-Histidine + 0.5 L-Isoleucine + 0.5 L-Leucine + 0.5 L-Lysine + 0.25 L-Methionine + 0.5 L-Phenylalanine + 0.25 L-Proline + 0.5 L-Serine + 0.5 L-Threonine + 0.05 L-Tryptophan + 0.25 L-Tyrosine + 0.5 L-Valine + H2O + 20 ATP -> Protein biosynthesis + 20 ADP + 20 Phosphate in the cytosol. Protein biosynthesis, no gene assigned.
- 0.4 Protein biosynthesis + 0.15 RNA transcription + 0.05 DNA replication + 0.05 Lipid + 0.2 Cofactor Pool + 20 H2O + 20 ATP -> Biomass + 20 ADP + 20 Phosphate in the cytosol. Biomass Reaction, no gene assigned.
- Vitamin K + NADH + H+ <-> Reduced Vitamin K + NAD in the cytosol. NADH:(quinone-acceptor) oxidoreductase (EC 1.6.5.2), encoded by dat:HRM2_16600 or orn:DV701_12715 or vma:VAB18032_26070 or emg:BBD33_11400 or mmm:W7S_08045 or mtp:Mthe_1261 or mpa:MAP_3035.
- Dihydrolipoamide + NAD <-> NADH + H+ + Lipoamide in the cytosol. Dihydrolipoamide Dehydrogenase (EC 1.8.1.4), encoded by swi:Swit_5151 or cap:CLDAP_39200 or mkn:MKAN_18225 or nbr:O3I_019205 or des:DSOUD_2790.
- Lipoamide + Pyruvate + H+ -> S-Acetyldihydrolipoamide + CO2 in the cytosol. PYRUVATEDECARB-RXN (EC 1.2.4.1), encoded by mid:MIP_00160 or mkn:MKAN_04190 or mchi:AN480_08575 or mir:OCQ_15090 or myo:OEM_07340 or mkn:MKAN_04195 or mav:MAV_2196.
- H+ + 3-Methyl-2-oxobutanoate + Lipoamide -> S-(2-Methylpropionyl)-dihydrolipoamide + CO2 in the cytosol. 3-Methyl-2-Oxobutanoate:Lipoamide Oxidoreductase(Decarboxylating And Acceptor-2-Methylpropanoylating) (EC 1.2.4.4), encoded by app:CAP2UW1_1243 or sfc:Spiaf_2502 or mdu:MDUV_29300 or mrh:MycrhN_0137.
- 2-Oxo-3-methylvalerate + H+ + Lipoamide <-> S-(2-Methylbutanoyl)-dihydrolipoamide + CO2 in the cytosol. 2-oxoisovalerate dehydrogenase, putative / 3-methyl-2-oxobutanoate dehydrogenase, putative / branched-chain alpha-keto acid dehydrogenase E1 alpha subunit, putative (EC 1.2.4.4), encoded by app:CAP2UW1_1243 or sfc:Spiaf_2502 or mdu:MDUV_29300 or mrh:MycrhN_0137.
- L-methylmalonyl-CoA + NADPH + 4 H+ + Acyl-CoA <-> Multi-methyl-branched acyl-CoA + H2O + NADP + CoA + CO2 in the cytosol. Acyl-CoA:methylmalonyl-CoA C-acyltransferase (decarboxylating, oxoacyl- and enoyl-reducing) (EC 2.3.1.111), encoded by src:M271_05855 or mmal:CKJ54_05970 or mfj:MFLOJ_16850.
- beta-Carotene -> Isorenieratene + 8 H+ in the cytosol. rxn07391, encoded by mit:OCO_37120 or hoh:Hoch_2162.
- (R)-3-Hydroxyacyl-CoA <-> trans-2-Enoyl-CoA + H2O in the cytosol. (3R)-3-hydroxyacyl-CoA hydro-lyase (EC 4.2.1.119), encoded by htu:Htur_2338 or naj:B1756_11370 or nas:GCU68_16465 or pcay:FRD00_09620 or npl:FGF80_15965.
- 5 PRPP + 3 Quinolinate + H+ -> 13 CO + 6 PPi + 3 Nicotinate ribonucleotide in the cytosol. Nicotinate Nucleotide Pyrophosphate Phosphoribosyltransferase Carboxylating, encoded by mid:MIP_04478.
- Se-Methylselenocysteine + (5-L-Glutamyl)-peptide <-> 5-L-Glutamyl-Se-methylselenocysteine + Peptide in the cytosol. (5-L-Glutamyl)-Peptide:Se-Methylselenocysteine 5-Glutamyltransferase (EC 2.3.2.2), encoded by amd:AMED_0106 or hpaz:K756_11830 or mit:OCO_06120.
- Leukotriene C4 + H2O <-> LTD4 + 2-Aminoglutaric acid in the cytosol. gamma-glutamyltranspeptidase family protein (EC 2.3.2.2), encoded by amd:AMED_0106 or hpaz:K756_11830 or mit:OCO_06120.
- 2-Aminoglutaric acid + H+ + L-3-Cyanoalanine -> gamma-Glutamyl-3-aminopropiononitrile + H2O + CO2 in the cytosol. Gamma Glutamyl Beta Aminopropiononitrile Amidohydrolase, encoded by amd:AMED_0106 or hpaz:K756_11830 or mit:OCO_06120.
- Selenomethionine + H2O + ATP <-> Se-Adenosylselenomethionine + Phosphate + PPi + H+ in the cytosol. Atp:L-Selenomethione S-Adenosyltransferase (EC 2.5.1.6), encoded by mpa:MAP_1126.
- Adenylylselenate + ATP <-> 3'-Phosphoadenylylselenate + ADP + H+ in the cytosol. ATP:adenylylsulfate 3'-phosphotransferase (EC 2.7.1.25), encoded by nde:NIDE0411 or pcay:FRD00_13355 or anc:GBB76_10480 or rpe:RPE_1761 or bic:LMTR13_03575 or pmob:HG718_01310 or mav:MAV_1437 or mmal:CKJ54_05985.
- D-Glc-beta-(1->4)-Glc-alpha-1-diphospho-ditrans,octacis-undecaprenol + GDP-mannose <-> D-Man-alpha-(1->3)-D-Glc-beta-(1->4)-D-Glc-alpha-1-diphospho-ditrans,octacis-undecaprenol + GDP in the cytosol. GDP-mannose:D-Glc-beta-(1->4)-Glc-alpha-1-diphospho-ditrans,octacis-undecaprenol 3-alpha-mannosyltransferase (EC 2.4.1.252), encoded by sya:A6768_08575.
- NADH + H+ + Oxidized glutathione <-> NAD + 2 GSH in the cytosol. glutathione-disulfide reductase (EC 1.8.1.7), encoded by sok:D0B54_03135 or mzh:Mzhil_1631.
- tRNA uridine + C15812 + ATP <-> tRNA containing s2U + C15811 + PPi + AMP in the cytosol. [enzyme]-S-sulfanylcysteine:tRNA-uridine sulfurtransferase(ATP-hydrolysing) (EC 2.8.1.4), encoded by myo:OEM_37580.
- 8'-Apo-beta-caroten-8'-al + O2 -> (2E,4E,6E)-2,6-Dimethylocta-2,4,6-trienedial + Retinal in the cytosol. All-Trans-8'-Apo-Beta-Carotenal:Oxygen 15,15'-Oxidoreductase (Bond-Cleaving) (EC 1.13.11.75, 1.14.99.41), encoded by glj:GKIL_0836 or mpro:BJP34_10885.
- 3-Oxo-2-methylpropanoate + NAD + CoA <-> NADH + CO2 + Propionyl-CoA in the cytosol. 2-Methyl-3-oxopropanoate:NAD+ oxidoreductase (CoA-propanoylating) (EC 1.2.1.27), encoded by sxi:SXIM_17370 or mit:OCO_43070.
- 5beta-Cholestane-3alpha,7alpha,26-triol + NAD <-> NADH + H+ + 3alpha,7alpha-Dihydroxy-5beta-cholestan-26-al in the cytosol. rxn03282 (EC 1.1.1.1), encoded by mpa:MAP_1613c or mab:MAB_2041c or myo:OEM_49560 or rpb:RPB_1148 or lpl:lp_0082 or lpt:zj316_0295 or mdr:MDOR_25280.
- 3alpha,7alpha-Dihydroxy-5beta-cholestan-26-al + H2O + NAD <-> 3alpha,7alpha-Dihydroxy-5beta-cholestanate + NADH + 2 H+ in the cytosol. 3alpha,7alpha-Dihydroxy-5beta-cholestan-26-al:NAD+ oxidoreductase (EC 1.2.1.3), encoded by myn:MyAD_13535 or mft:XA26_02710 or mshg:MSG_00310 or myo:OEM_08170 or mid:MIP_00227 or mia:OCU_17300 or mgro:FZ046_10785 or mir:OCQ_12480 or mav:MAV_1275 or mia:OCU_48610 or myo:OEM_06140 or sld:T261_0279 or myo:OEM_50510 or mpa:MAP_1658.
- N-Acetylmuramoyl-Ala + H2O <-> N-Acetyl-D-muramoate + L-Alanine in the cytosol. N-Acetylmuramoyl-Ala amidohydrolase (EC 3.5.1.28), encoded by mao:MAP4_4467 or micg:GJV80_20440 or mit:OCO_03380 or cbol:CGC65_22710 or mit:OCO_21520 or bcx:BCA_1108 or roc:HF520_02550 or bcy:Bcer98_2303.
- H2O + NAD + UDP-glucose -> NADH + 4 H+ + UDPglucuronate in the cytosol. Udp Glucose Nad 6 Oxidoreductase, encoded by mao:MAP4_0531 or mpa:MAP_3825.
- NA 1986 + Pyrroloquinoline-quinone -> PQQH2 + 2-Propyn-1-al in the cytosol. rxn03431 (EC 1.1.2.8), encoded by dab:AUC44_01015.
- 2-Propyn-1-al + H2O + NAD <-> Propynoate + NADH + 2 H+ in the cytosol. 2-Propyn-1-al:NAD+ oxidoreductase (EC 1.2.1.3), encoded by myn:MyAD_13535 or mft:XA26_02710 or mshg:MSG_00310 or myo:OEM_08170 or mid:MIP_00227 or mia:OCU_17300 or mgro:FZ046_10785 or mir:OCQ_12480 or mav:MAV_1275 or mia:OCU_48610 or myo:OEM_06140 or sld:T261_0279 or myo:OEM_50510 or mpa:MAP_1658.
- Monocarboxylic acid amide + H2O <-> NH3 + Carboxylic acid in the cytosol. Monocarboxylic acid amide amidohydrolase (EC 3.5.1.4), encoded by myo:OEM_36380 or mpa:MAP_2143 or mkn:MKAN_11480 or lagg:B0E33_10030 or mchi:AN480_07575.
- NADPH + 5 H+ + Geranylgeranyl diphosphate <-> NADP + Phytyl diphosphate in the cytosol. Geranylgeranyl Reductase, encoded by metr:BSY238_2473.
- 2-Inosose -> D-2,3-Diketo 4-deoxy-epi-inositol + H2O in the cytosol. R05659, encoded by atu:Atu5434.
- Methanol + H2O2 -> 2 H2O + Formaldehyde in the cytosol. Methanol Hydrogen Peroxide Oxidoreductase (EC 1.11.1.21, 1.11.1.6, 1.11.1.7), encoded by nfa:NFA_27070 or mshg:MSG_04711 or mav:MAV_2753 or rsa:RSal33209_0845 or mthn:4412656_04451 or mmm:W7S_16825 or mavi:RC58_10495.
- (2Z,6Z,10Z,14Z,18Z,22Z,26Z,30Z,34E,38E)-3,7,11,15,19,23,27,31,35,39,43-undecamethyltetratetraconta-2,6,10,14,18,22,26,30,34,38,42-undecaen-1-yl phosphate + UDP-glucose <-> alpha-D-Glucopyranosyl-diphospho-ditrans,octacis-undecaprenol + UMP in the cytosol. UDP-glucose:ditrans,octacis-undecaprenyl-phosphate glucose phosphotransferase (EC 2.7.8.31), encoded by xcc:XCC2452.
- H2O + L-methylmalonyl-CoA -> CoA + H+ + Methylmalonate in the cytosol. rxn02425, encoded by sve:SVEN_2231 or rsu:NHU_03359.
- NAD + 4-(Phosphonooxy)-threonine -> NADH + CO2 + 3-Amino-2-oxopropyl phosphate in the cytosol. 4-(phosphonooxy)threonine:NAD oxidoreductase (EC 1.1.1.262), encoded by rhj:HZY79_12550.
- 4a-Hydroxytetrahydrobiopterin <-> Dihydrobiopterin + H2O in the cytosol. 4a-hydroxytetrahydrobiopterin hydro-lyase (EC 4.2.1.96), encoded by mchi:AN480_07105.
- ATP + D-Fructose <-> ADP + H+ + D-fructose-6-phosphate in the cytosol. Fructokinase (EC 2.7.1.1, 2.7.1.4), encoded by micg:GJV80_01630.
- 2 Obtusifoliol + 2 NADPH + 3 O2 -> 2 delta8,14 -Sterol + 2 H2O + 2 NADP + 2 Formate + 4 H+ in the cytosol. Sterol Nadph Oxygen Oxidoreductase 14 Methyl Cleaving, encoded by metu:GNH96_14140 or mmob:F6R98_20975 or mah:MEALZ_0770 or samy:DB32_006288 or mvq:MYVA_5043 or nsr:NS506_00432 or mav:MAV_0708 or sini:GT972_07865.
- 2 NADPH + 3 O2 + 2 Lanosterol -> 2 4,4-Dimethyl-5alpha-cholesta-8,14,24-trien-3beta-ol + 2 H2O + 2 NADP + 2 Formate + 4 H+ in the cytosol. Lanosterol Nadph Oxygen Oxidoreductase 14 Methyl Cleaving, encoded by metu:GNH96_14140 or mmob:F6R98_20975 or mah:MEALZ_0770 or samy:DB32_006288 or mvq:MYVA_5043 or nsr:NS506_00432 or mav:MAV_0708 or sini:GT972_07865.
- Cyanoglycoside + H2O <-> Cyanohydrin + D-Glucose in the cytosol. Cyanoglycoside glucohydrolase (EC 3.2.1.21), encoded by mchi:AN480_25510 or psei:GCE65_08370 or lxy:O159_27230 or mfol:DXT68_14260.
- D-Glucose + Galactose -> LACT + H2O in the cytosol. B-Galactosidase (EC 3.2.1.108, 3.2.1.23), encoded by svl:Strvi_4382.
- 2-Dehydro-D-galactonate + NADP <-> 2,5-diketo-D-gluconate + NADPH + H+ in the cytosol. 2-dehydro-L-idonate:NADP+ 5-oxidoreductase (EC 1.1.1.274), encoded by mkn:MKAN_23705 or mid:MIP_01582.
- UDP-L-arabinofuranose <-> UDP-L-arabinose in the cytosol. Os03g0599800 protein (EC 5.4.99.30), encoded by myo:OEM_02230.
- Plastoquinol-9 + 2 Oxidized plastocyanin <-> Plastoquinone A + 2 Reduced plastocyanin + 2 H+ in the cytosol. Plastoquinol:oxidized-plastocyanin oxidoreductase (EC 1.10.9.1), encoded by mpa:MAP_4218.
- Plastoquinol-1 + 2 Oxidized plastocyanin <-> Plastoquinone-1 + 2 H+ + 2 Reduced plastocyanin in the cytosol. Plastoquinol:oxidized-plastocyanin oxidoreductase (EC 1.10.9.1), encoded by mpa:MAP_4218.
- NADP + 6-O-phosphonato-alpha-D-glucopyranose <-> NADPH + H+ + 6-phospho-D-glucono-1-5-lactone in the cytosol. Glucose 6-Phosphate Dehydrogenase (G6P-A) (EC 1.1.1.49), encoded by mid:MIP_03551 or mmm:W7S_15960 or mid:MIP_01845.
- H2O + 2 NAD + L-Histidinol <-> 2 NADH + 3 H+ + L-Histidine in the cytosol. Histidinol dehydrogenase (EC 1.1.1.23), encoded by mmal:CKJ54_13875.
- 1,3-Bisphospho-D-glycerate + H2O -> Phosphate + H+ + 3-Phosphoglycerate in the cytosol. Acylphosphatase (EC 3.6.1.7), encoded by pecq:AD017_30410 or mit:OCO_36180.
- Se-Adenosylselenohomocysteine + H2O <-> Selenohomocysteine + Adenosine in the cytosol. Se-Adenosylselenohomocysteine hydrolase (EC 3.3.1.1), encoded by osp:Odosp_1429 or mmal:CKJ54_19405.
- L-Serine + Selenohomocysteine <-> H2O + Selenocystathionine in the cytosol. L-Serine hydro-lyase (adding homocysteine) (EC 4.2.1.22), encoded by mpa:MAP_1024.
- 4-Carboxy-4-hydroxy-2-oxoadipate <-> 4-Carboxy-2-oxo-3-hexenedioate + H2O in the cytosol. 4-Carboxy-4-hydroxy-2-oxoadipate hydro-lyase (EC 4.2.1.80), encoded by mit:OCO_05350.
- Acyl-[acyl-carrier protein] + NADP <-> trans-2,3-Dehydroacyl-[acyl-carrier protein] + NADPH + H+ in the cytosol. 1.3.1.10-RXN (EC 1.3.1.104, 1.3.1.39), encoded by caba:SBC2_30110.
- 14 Farnesylfarnesylgeraniol + 37 1-4-Dihydroxy-2-naphthoate <-> 27 CO2 + 14 PPi + 135 H+ + 47 2dmmq7 in the cytosol. R05617_c, encoded by mmal:CKJ54_21425.
- Dehydroferreirin + NADPH + 2 H+ <-> Ferreirin + NADP in the cytosol. ferreirin:NADP+ oxidoreductase (EC 1.3.1.45), encoded by noy:EXE57_01015.
- ATP + N-Acetyl-beta-D-glucosamine <-> 2-acetamido-2-deoxy-1-O-phosphonato-alpha-D-glucopyranose + ADP + H+ in the cytosol. ATP:N-acetyl-D-glucosamine 1-phosphotransferase (EC 2.7.1.162), encoded by mro:MROS_1678.
- S-Adenosyl-L-methionine + 2 S + Protein N6-(octanoyl)lysine <-> Protein N6-(lipoyl)lysine + L-Methionine + H+ + 5'-Deoxyadenosine in the cytosol. Protein N6 Octanoyl Lysine Sulfur Sulfurtransferase, encoded by mchi:AN480_11480.
- Purine + Ribose 1-phosphate -> Nebularine + Phosphate in the cytosol. Purine-Nucleoside:Phosphate Ribosyltransferase (EC 2.4.2.1), encoded by mpa:MAP_3429.
- Protein serine + Dolichyl phosphate D-mannose <-> O-D-Mannosylprotein + H+ + Dolichyl phosphate in the cytosol. Dolichyl-phosphate-D-mannose:protein O-D-mannosyltransferase (EC 2.4.1.109), encoded by mfj:MFLOJ_46320.
- Starch <-> Dextrin in the cytosol. Alpha-Amylase, Amy3, Putative / 1,4-Alpha-D-Glucan Glucanohydrolase, Putative (EC 3.2.1.1), encoded by myo:OEM_50350.
- Phenol + 3-phosphoadenylylsulfate -> Arylsulfate + Adenosine 3-5-bisphosphate + H+ in the cytosol. 3'-Phosphoadenylylsulfate:phenol sulfotransferase (EC 2.8.2.1), encoded by mmae:MMARE11_40740.
- Adenosine 3-5-bisphosphate + H2O -> Phosphate + AMP in the cytosol. 3'(2'),5'-BISPHOSPHATE-NUCLEOTIDASE-RXN (EC 3.1.3.7), encoded by mchi:AN480_10875 or dal:Dalk_2742 or req:REQ_17340 or mfj:MFLOJ_02070 or mpa:MAP_2905c.
- tRNA with a 3' cytidine + CTP <-> tRNA with a 3' CC + PPi + H+ in the cytosol. CTP:tRNA cytidylyltransferase (EC 2.7.7.72), encoded by chu:CHU_2535.
- tRNA with a 3' CC + ATP <-> tRNA with a 3' CCA end + PPi + H+ in the cytosol. ATP:tRNA adenylyltransferase (EC 2.7.7.72), encoded by chu:CHU_2535.
- [Protein]-L-serine + UDP-N-acetylglucosamine <-> [Protein]-3-O-(N-acetyl-D-glucosaminyl)-L-serine + UDP in the cytosol. UDP-N-acetyl-D-glucosamine:protein-O-beta-N-acetyl-D-glucosaminyl transferase (EC 2.4.1.255), encoded by bpdz:BBN53_08670.
- NADP + Sorbitol <-> L-Sorbose + NADPH + H+ in the cytosol. D-glucitol:NADP+ oxidoreductase (EC 1.1.1.289), encoded by mid:MIP_03640.
- NADH + 2 H+ + Riboflavin <-> Reduced riboflavin + NAD in the cytosol. Reduced-Riboflavin:Nad+ Oxidoreductase (EC 1.5.1.30, 1.5.1.41), encoded by lae:LBAT_1462.
- NADH + FAD + H+ <-> NAD + FADH2 in the cytosol. Fadh2:Nad+ Oxidoreductase (EC 1.5.1.37), encoded by lae:LBAT_1462.
- FAD + (25S)-3alpha,7alpha,12alpha-Trihydroxy-5beta-cholestan-26-oyl-CoA <-> FADH2 + 3alpha,7alpha,12alpha-Trihydroxy-5beta-cholest-24-enoyl-CoA in the cytosol. R04592 (EC 1.3.99.-), encoded by mlb:MLBr02563 or mjl:Mjls_4688.
- 3alpha,7alpha-Dihydroxy-5beta-cholestanoyl-CoA + FAD <-> 3alpha,7alpha-Dihydroxy-5beta-cholest-24-enoyl-CoA + FADH2 in the cytosol. rxn03129 (EC 1.3.99.-), encoded by mlb:MLBr02563 or mjl:Mjls_4688.
- Citrate <-> Isocitrate in the cytosol. Aconitate Hydratase, Glyoxysome (EC 4.2.1.3), encoded by mmm:W7S_15605.
- H2O [extracellular] + 3 Na+ [extracellular] + ATP [cytosol] + 2 K+ [extracellular] <-> 2 K+ [cytosol] + 3 Na+ [cytosol] + ADP [cytosol] + Phosphate [cytosol] + H+ [cytosol]. Sodium Pump (EC 3.6.3.9, 7.2.2.l), no gene assigned.
- 0.5 CTP + 0.5 UTP + 2 ATP + 0.5 GTP + H2O -> RNA transcription + 2 ADP + 2 Phosphate + PPi in the cytosol. RNA transcription, no gene assigned.
- 1,2-Diacyl-sn-glycerol dihexadecanoyl + ATP <-> ADP + 1,2-dihexadecanoyl-sn-glycerol 3-phosphate in the cytosol. diacylglycerol kinase (n-C16:0) (EC 2.7.1.107), no gene assigned.
- 1,2-dihexadecanoyl-sn-glycerol 3-phosphate + CTP <-> CDP-1,2-dihexadecanoylglycerol + PPi + H+ in the cytosol. CDP-diacylglycerol synthetase (n-C16:0) (EC 2.7.7.41), no gene assigned.
- Glycerol-3-phosphate + CDP-1,2-dihexadecanoylglycerol <-> Phosphatidylglycerophosphate dihexadecanoyl + CMP in the cytosol. Phosphatidylglycerol synthase (n-C16:0) (EC 2.7.8.5), no gene assigned.
- 0.005 Diglucosyl-1,2 dimyristoylglycerol + 0.005 Phosphatidylglycerophosphate ditetradecanoyl + 0.005 Phosphatidylglycerophosphate dihexadecanoyl + 0.005 Phosphatidylglycerol dioctadecanoyl + 0.005 Diglucosyl-1,2 dipalmitoylglycerol + 0.005 Monoglucosyl-1,2 dipalmitoylglycerol + 0.005 Monoglucosyl-1,2 dimyristoylglycerol -> Lipid in the cytosol. Lipid composition, no gene assigned.
- 1-hexadecanoyl-sn-glycerol 3-phosphate + Palmitoyl-CoA <-> CoA + 1,2-dihexadecanoyl-sn-glycerol 3-phosphate in the cytosol. palmitoyl-1-acylglycerol-3-phosphate O-acyltransferase (EC 2.3.1.51), no gene assigned.
- 1,2-Diacyl-sn-glycerol ditetradecanoyl + UDP-glucose <-> Monoglucosyl-1,2 dimyristoylglycerol + UDP in the cytosol. myristoyl-UDP-glucosyltransferase (monoglucosyl), no gene assigned.
- UDP-glucose + Monoglucosyl-1,2 dimyristoylglycerol <-> UDP + Diglucosyl-1,2 dimyristoylglycerol in the cytosol. myristoyl-UDP-glucosyltransferase (diglucosyl), no gene assigned.
- UDP-glucose + 1,2-Diacyl-sn-glycerol dihexadecanoyl <-> UDP + Monoglucosyl-1,2 dipalmitoylglycerol in the cytosol. palmitoyl-UDP-glucosyltransferase (monoglucosyl), no gene assigned.
- Monoglucosyl-1,2 dipalmitoylglycerol + UDP-glucose <-> Diglucosyl-1,2 dipalmitoylglycerol + UDP in the cytosol. palmitoyl-UDP-glucosyltransferase (diglucosyl), no gene assigned.
- dATP + 0.5 dCTP + TTP + 0.5 dGTP + 4 ATP + H2O -> DNA replication + 4 ADP + 4 Phosphate + PPi in the cytosol. DNA replication, no gene assigned.
- ATP + 1,2-Diacyl-sn-glycerol ditetradecanoyl <-> ADP + 1,2-ditetradecanoyl-sn-glycerol 3-phosphate in the cytosol. diacylglycerol kinase (n-C14:0) (EC 2.7.1.107), no gene assigned.
- 1,2-ditetradecanoyl-sn-glycerol 3-phosphate + CTP <-> PPi + H+ + CDP-1,2-ditetradecanoylglycerol in the cytosol. CDP-diacylglycerol synthetase (n-C14:0) (EC 2.7.7.41), no gene assigned.
- CDP-1,2-ditetradecanoylglycerol + Glycerol-3-phosphate <-> Phosphatidylglycerophosphate ditetradecanoyl + CMP in the cytosol. Phosphatidylglycerol synthase (n-C14:0) (EC 2.7.8.5), no gene assigned.
- H+ + Myristoyl-CoA + 1-tetradecanoyl-sn-glycerol 3-phosphate <-> CoA + 1,2-ditetradecanoyl-sn-glycerol 3-phosphate in the cytosol. myristoyl-1-acylglycerol-3-phosphate O-acyltransferase (EC 2.3.1.51), no gene assigned.
- 7 H2O + ATP + 7 NAD + 8 CoA + Palmitate + 7 Ubiquinone-8 <-> 7 NADH + PPi + AMP + 8 Acetyl-CoA + 8 H+ + 7 Ubiquinol-8 in the cytosol. Fatty acid oxidation (hexadecanoate:ubiquinone), no gene assigned.
- Acetyl-CoA + Carboxybiotin-carboxyl-carrier protein <-> Malonyl-CoA + Holo-[carboxylase] in the cytosol. Acetyl-Coa Carboxylase (Biotin-Dependent) (EC 6.4.1.2), encoded by mmal:CKJ54_09715 or dku:Desku_1654.
- ATP + H2CO3 + Holo-[carboxylase] <-> Carboxybiotin-carboxyl-carrier protein + ADP + Phosphate + H+ in the cytosol. biotin carboxylase (EC 6.3.4.14), encoded by mmm:W7S_07365 or mchi:AN480_21635 or esj:SJ05684_b54500.
- ocdca + 8 H2O + ATP + 8 NAD + 9 CoA + 8 Ubiquinone-8 <-> 8 Ubiquinol-8 + 8 NADH + PPi + AMP + 9 Acetyl-CoA + 9 H+ in the cytosol. Fatty acid oxidation (octadecanoate:ubiquinone), no gene assigned.
- 0.005 Mn2+ + 0.005 Ca2+ + 0.005 BIOT + 0.005 PAN + 0.005 Pyridoxol + 0.005 Folate + 0.005 Nicotinamide + 0.005 ABEE + 0.005 Riboflavin + 0.005 Thiamin + 0.005 Co2+ + 0.005 Mg + 0.005 Na+ + 0.005 Fe2+ + 0.005 K+ + 0.005 Cl- + 0.005 Acetyl-CoA + 0.0005 CoA + 0.0005 FAD + 0.005 NAD + 0.005 NADH + 0.005 NADP + 0.005 NADPH + 0.005 ATP + 0.005 ADP + 0.5 Phosphate + 0.005 PPi + 0.005 GTP + 0.005 GDP -> Cofactor Pool in the cytosol. Cofactor Pool, no gene assigned.
- Nitrite + H2O + 2 Cytochrome c3+ <-> Nitrate + 3 H+ + 2 Cytochrome c2+ in the cytosol. Nitrite:(acceptor) oxidoreductase (EC 1.7.99.4), encoded by mtuc:J113_12080 or afi:Acife_2078 or mmal:CKJ54_05890 or mmal:CKJ54_05905 or myo:OEM_12300.
- O2 + 4 H+ + 4 Cytochrome c2+ <-> 2 H2O + 4 Cytochrome c3+ in the cytosol. Cytochrome C Oxidase (EC 1.7.2.1, 1.9.3.1), encoded by mit:OCO_22480 or cqf:GBG65_17490 or mshg:MSG_03937 or mpa:MAP_3091c or mav:MAV_2291.
- 2 Phosphatidylglycerol dioctadecanoyl <-> cardiolipin tetraoctadecanoyl + Glycerol in the cytosol. cardiolipin synthase (periplasmic, n-C18:0), no gene assigned.
- cardiolipin tetraoctadecanoyl + H2O <-> 1,2-dioctadecanoyl-sn-glycerol 3-phosphate + Phosphatidylglycerol dioctadecanoyl in the cytosol. cardiolipin hydrolase (periplasm, n-C18:0), no gene assigned.
- 1,2-dioctadecanoyl-sn-glycerol 3-phosphate + H2O <-> 2 H+ + ocdca + 1-octadecanoyl-sn-glycerol 3-phosphate in the cytosol. Phospholipase A2 (phosphatidate, n-C18:0) (periplasm) (EC 3.1.1.4), no gene assigned.
- 1-octadecanoyl-sn-glycerol 3-phosphate + H2O <-> H+ + Glycerol-3-phosphate + ocdca in the cytosol. Lysophospholipase L1 (2-acylglycerophosphotidate, n-C18:0) (periplasm) (EC 3.1.1.5), no gene assigned.
- Glycerol-3-phosphate + Myristoyl-CoA <-> 1-tetradecanoyl-sn-glycerol 3-phosphate + CoA in the cytosol. myristoyl-glycerol-3-phosphate O-acyltransferase (EC 2.3.1.15), no gene assigned.
- H+ + Glycerol-3-phosphate + Palmitoyl-CoA <-> CoA + 1-hexadecanoyl-sn-glycerol 3-phosphate in the cytosol. Glycerol-3-Phosphate: Acyl-Coa Acyltransferase (16:0) (EC 2.3.1.15), no gene assigned.

Genes: ccro:CMC5_067180, scl:sce8626, dti:Desti_0042, acp:A2cp1_0598, mzi:HWN40_06070, mmet:MCMEM_0128, din:Selin_1676, dej:AWY79_05165, scl:sce1764, dfl:DFE_3168, rhb:NY08_1527, wma:WM2015_2827, lbi:LEPBI_p0053, samy:DB32_002503, bsed:DN745_08300, din:Selin_2550, nmv:NITMOv2_0315, amyy:YIM_28115, myn:MyAD_16130, mcht:MCHIJ_49090, mmal:CKJ54_17600, gle:CJD39_09905, nsl:BOX37_32035, mgo:AFA91_19530, mid:MIP_00160, mkn:MKAN_04190, mchi:AN480_08575, mir:OCQ_15090, myo:OEM_07340, mkn:MKAN_04195, mav:MAV_2196, mchi:AN480_10875, dal:Dalk_2742, req:REQ_17340, mfj:MFLOJ_02070, mpa:MAP_2905c, mchi:AN480_14320, mit:OCO_48480, myo:OEM_37350, mfj:MFLOJ_41250, mpa:MAP_3037c, mfj:MFLOJ_32730, mhib:MHIB_15230, samy:DB32_008859, hah:Halar_1616, malg:MALG_05076, azt:TSH58p_02860, mdn:JT25_008190, mav:MAV_3754, hhsr:HSR6_0652, erf:FIU90_05980, mkn:MKAN_12610, myo:OEM_37680, sfu:Sfum_0803, kfl:Kfla_2495, mmal:CKJ54_11315, mmal:CKJ54_21600, mmal:CKJ54_07640, mpa:MAP_2277c, mpa:MAP_2921c, dat:HRM2_16600, orn:DV701_12715, vma:VAB18032_26070, emg:BBD33_11400, mmm:W7S_08045, mtp:Mthe_1261, mpa:MAP_3035, myn:MyAD_13535, mft:XA26_02710, mshg:MSG_00310, myo:OEM_08170, mid:MIP_00227, mia:OCU_17300, mgro:FZ046_10785, mir:OCQ_12480, mav:MAV_1275, mia:OCU_48610, myo:OEM_06140, sld:T261_0279, myo:OEM_50510, mpa:MAP_1658, swi:Swit_5151, cap:CLDAP_39200, mkn:MKAN_18225, nbr:O3I_019205, des:DSOUD_2790, src:M271_05855, mmal:CKJ54_05970, mfj:MFLOJ_16850, mit:OCO_37120, hoh:Hoch_2162, htu:Htur_2338, naj:B1756_11370, nas:GCU68_16465, pcay:FRD00_09620, npl:FGF80_15965, mid:MIP_04478, amd:AMED_0106, hpaz:K756_11830, mit:OCO_06120, mpa:MAP_1126, nde:NIDE0411, pcay:FRD00_13355, anc:GBB76_10480, rpe:RPE_1761, bic:LMTR13_03575, pmob:HG718_01310, mav:MAV_1437, mmal:CKJ54_05985, sya:A6768_08575, mpa:MAP_2123, cle:Clole_4171, mit:OCO_03890, nfa:PNF1_240, mpa:MAP_3457, pfla:Pflav_073950, nfa:PNF1_580, sok:D0B54_03135, mzh:Mzhil_1631, myo:OEM_37580, tsi:TSIB_1299, mif:Metin_0383, barc:AOA65_1722, nth:Nther_0884, cpo:COPRO5265_0933, mfo:Metfor_0144, thg:TCELL_1277, acf:AciM339_1163, glj:GKIL_0836, mpro:BJP34_10885, sxi:SXIM_17370, mit:OCO_43070, mpa:MAP_1613c, mab:MAB_2041c, myo:OEM_49560, rpb:RPB_1148, lpl:lp_0082, lpt:zj316_0295, mdr:MDOR_25280, mao:MAP4_4467, micg:GJV80_20440, mit:OCO_03380, cbol:CGC65_22710, mit:OCO_21520, bcx:BCA_1108, roc:HF520_02550, bcy:Bcer98_2303, mmal:CKJ54_05395, mtuc:J113_12080, afi:Acife_2078, mmal:CKJ54_05890, mmal:CKJ54_05905, myo:OEM_12300, mao:MAP4_0531, mpa:MAP_3825, dab:AUC44_01015, myo:OEM_36380, mpa:MAP_2143, mkn:MKAN_11480, lagg:B0E33_10030, mchi:AN480_07575, mmi:MMAR_3416, mfj:MFLOJ_53160, metr:BSY238_2473, mit:OCO_17430, mia:OCU_38170, mmm:W7S_12335, mabl:MMASJCM_1025, atu:Atu5434, mul:MUL_1474, salj:SMD11_1042, mit:OCO_20390, gme:Gmet_3430, nfa:NFA_27070, mshg:MSG_04711, mav:MAV_2753, rsa:RSal33209_0845, mthn:4412656_04451, mmm:W7S_16825, mavi:RC58_10495, mit:OCO_22480, cqf:GBG65_17490, mshg:MSG_03937, mpa:MAP_3091c, mav:MAV_2291, xcc:XCC2452, sve:SVEN_2231, rsu:NHU_03359, rhj:HZY79_12550, mchi:AN480_07105, micg:GJV80_01630, metu:GNH96_14140, mmob:F6R98_20975, mah:MEALZ_0770, samy:DB32_006288, mvq:MYVA_5043, nsr:NS506_00432, mav:MAV_0708, sini:GT972_07865, mchi:AN480_25510, psei:GCE65_08370, lxy:O159_27230, mfol:DXT68_14260, mkn:MKAN_23705, mid:MIP_01582, mpa:MAP_1024, app:CAP2UW1_1243, sfc:Spiaf_2502, mdu:MDUV_29300, mrh:MycrhN_0137, myo:OEM_02230, mpa:MAP_4218, mid:MIP_03551, mmm:W7S_15960, mid:MIP_01845, mmal:CKJ54_13875, pecq:AD017_30410, mit:OCO_36180, osp:Odosp_1429, mmal:CKJ54_19405, mit:OCO_05350, mmm:W7S_07365, mchi:AN480_21635, esj:SJ05684_b54500, caba:SBC2_30110, mmal:CKJ54_21425, noy:EXE57_01015, gxl:H845_206, mro:MROS_1678, mchi:AN480_11480, mpa:MAP_3429, mfj:MFLOJ_46320, myo:OEM_50350, mmae:MMARE11_40740, chu:CHU_2535, bpdz:BBN53_08670, mid:MIP_03640, lae:LBAT_1462, svl:Strvi_4382, mlb:MLBr02563, mjl:Mjls_4688, mmal:CKJ54_09715, dku:Desku_1654, mmm:W7S_15605